GCA_900447045.1 (dienerlab/2026_strain_course): L-tyrosine degradation II
Organism: an organism or community that the file does not name
12 reactions and 4 genes.

reaction | equation | compartment | EC | gene rule | PMID
rxn11208_c0: methionine aminotransferase | L-Tyrosine + 4-methylthio 2-oxobutyrate <-> L-Methionine + p-hydroxyphenylpyruvate | cytosol | 2.6.1.1, 2.6.1.57, 2.6.1.5, 2.6.1.27 | UAWH01000005_1_579 or UAWH01000014_1_424 or UAWH01000014_1_426 or UAWH01000014_1_594 | -
rxn05108_c0: 2-keto-4-methylthiobutyrate transamination | L-Glutamate + 4-methylthio 2-oxobutyrate <-> 2-Oxoglutarate + L-Methionine | cytosol | 2.6.1.1, 2.6.1.57, 2.6.1.27 | UAWH01000005_1_579 or UAWH01000014_1_424 or UAWH01000014_1_426 or UAWH01000014_1_594 | -
rxn00260_c0: L-Aspartate:2-oxoglutarate aminotransferase | 2-Oxoglutarate + L-Aspartate <-> L-Glutamate + Oxaloacetate | cytosol | 2.6.1.1, 2.6.1.57, 2.6.1.27 | UAWH01000005_1_579 or UAWH01000014_1_424 or UAWH01000014_1_426 or UAWH01000014_1_594 | -
rxn00483_c0: L-Tryptophan:2-oxoglutarate aminotransferase | 2-Oxoglutarate + L-Tryptophan <-> L-Glutamate + Indolepyruvate | cytosol | 2.6.1.1, 2.6.1.57, 2.6.1.27 | UAWH01000005_1_579 or UAWH01000014_1_424 or UAWH01000014_1_426 or UAWH01000014_1_594 | -
rxn00493_c0: L-Phenylalanine:2-oxoglutarate aminotransferase | 2-Oxoglutarate + L-Phenylalanine <-> L-Glutamate + Phenylpyruvate | cytosol | 2.6.1.1, 2.6.1.57, 2.6.1.27 | UAWH01000005_1_579 or UAWH01000014_1_424 or UAWH01000014_1_426 or UAWH01000014_1_594 | -
rxn00527_c0: L-Tyrosine:2-oxoglutarate aminotransferase | 2-Oxoglutarate + L-Tyrosine <-> L-Glutamate + p-hydroxyphenylpyruvate | cytosol | 2.6.1.1, 2.6.1.57, 2.6.1.27 | UAWH01000005_1_579 or UAWH01000014_1_424 or UAWH01000014_1_426 or UAWH01000014_1_594 | -
rxn00647_c0: L-Cysteine:2-oxoglutarate aminotransferase | 2-Oxoglutarate + L-Cysteine <-> L-Glutamate + Mercaptopyruvate | cytosol | 2.6.1.1, 2.6.1.57, 2.6.1.27 | UAWH01000005_1_579 or UAWH01000014_1_424 or UAWH01000014_1_426 or UAWH01000014_1_594 | -
rxn01757_c0: L-Cysteate:2-oxoglutarate aminotransferase | 2-Oxoglutarate + L-Cysteate <-> L-Glutamate + 3-Sulfopyruvate | cytosol | 2.6.1.1, 2.6.1.57, 2.6.1.27 | UAWH01000005_1_579 or UAWH01000014_1_424 or UAWH01000014_1_426 or UAWH01000014_1_594 | -
rxn01906_c0: 3-Sulfino-L-alanine:2-oxoglutarate aminotransferase | 2-Oxoglutarate + 3-Sulfinoalanine <-> L-Glutamate + 3-Sulfinopyruvate | cytosol | 2.6.1.1, 2.6.1.57, 2.6.1.27 | UAWH01000005_1_579 or UAWH01000014_1_424 or UAWH01000014_1_426 or UAWH01000014_1_594 | -
rxn01947_c0: 5-Hydroxy-L-tryptophan:2-oxoglutarate aminotransferase | 2-Oxoglutarate + 5-Hydroxy-L-tryptophan <-> L-Glutamate + 5-Hydroxyindolepyruvate | cytosol | 2.6.1.1, 2.6.1.57, 2.6.1.27 | UAWH01000005_1_579 or UAWH01000014_1_424 or UAWH01000014_1_426 or UAWH01000014_1_594 | -
rxn15507_c0: L-erythro-4-Hydroxyglutamate:2-oxoglutarate aminotransferase | 2-Oxoglutarate + (2S,4R)-2-amino-4-hydroxypentanedioate <-> L-Glutamate + (2R)-2-hydroxy-4-oxopentanedioate | cytosol | 2.6.1.1, 2.6.1.57, 2.6.1.27 | UAWH01000005_1_579 or UAWH01000014_1_424 or UAWH01000014_1_426 or UAWH01000014_1_594 | -
rxn01270_c0: L-arogenate:2-oxoglutarate aminotransferase | Oxaloacetate + Pretyrosine <-> L-Aspartate + Prephenate | cytosol | 2.6.1.1, 2.6.1.57, 2.6.1.27 | UAWH01000005_1_579 or UAWH01000014_1_424 or UAWH01000014_1_426 or UAWH01000014_1_594 | -

Genes: UAWH01000005_1_579, UAWH01000014_1_424, UAWH01000014_1_426, UAWH01000014_1_594